Cardiolipin Biosynthesis CL(i-12:0/20:0/i-20:0/23:0) (SMP0246144)

Organism: Homo sapiens
Category: Metabolite Pathway / Metabolic

Reactions among these elements:
1. Dihydroxyacetone phosphate + NADH => Glycerol 3-phosphate + NAD; enzyme: Glycerol-3-phosphate dehydrogenase [NAD(+)], cytoplasmic (GPD1)
2. Isododecanoyl-CoA + Glycerol 3-phosphate => Coenzyme A + LysoPA(i-12:0/0:0); enzyme: Glycerol-3-phosphate acyltransferase (GPAM)

Proteins:
Glycerol-3-phosphate dehydrogenase [NAD(+)], cytoplasmic (GPD1, P21695); 1-Acyl-sn-glycerol-3-phosphate acyltransferase epsilon (AGPAT5, Q9NUQ2); Phosphatidate cytidylyltransferase 2 (CDS2, O95674); CDP-diacylglycerol--glycerol-3-phosphate 3-phosphatidyltransferase, mitochondrial (PGS1, Q32NB8); Phosphatidylglycerophosphatase and protein-tyrosine phosphatase 1 (PTPMT1, Q8WUK0); Cardiolipin synthase (CRLS1, Q9UJA2); Glycerol-3-phosphate acyltransferase

Genes in the diagram:
GPAM

Metabolites:
Coenzyme A; Cytidine monophosphate; Cytidine triphosphate; Dihydroxyacetone phosphate; Eicosanoyl-CoA; Glycerol 3-phosphate; Hydrogen Ion; Isododecanoyl-CoA; LysoPA(i-12:0/0:0); NAD; NADH; PG(16:0/16:0); Phosphate; Pyrophosphate; Water

Description:
Cardiolipin (CL) is an important component of the inner mitochondrial membrane where it constitutes about 20% of the total lipid composition. It is essential for the optimal function of numerous enzymes that are involved in mitochondrial energy metabolism (Wikipedia). Cardiolipin biosynthesis occurs mainly in the mitochondria, but there also exists an alternative synthesis route for CDP-diacylglycerol that takes place in the endoplasmic reticulum. This second route may supplement this pathway. All membrane-localized enzymes are coloured dark green in the image. First, dihydroxyacetone phosphate (or glycerone phosphate) from glycolysis is used by the cytosolic enzyme glycerol-3-phosphate dehydrogenase [NAD(+)] to synthesize sn-glycerol 3-phosphate. Second, the mitochondrial outer membrane enzyme glycerol-3-phosphate acyltransferase esterifies an acyl-group to the sn-1 position of sn-glycerol 3-phosphate to form 1-acyl-sn-glycerol 3-phosphate (lysophosphatidic acid or LPA). Third, the enzyme 1-acyl-sn-glycerol-3-phosphate acyltransferase converts LPA into phosphatidic acid (PA or 1,2-diacyl-sn-glycerol 3-phosphate) by esterifying an acyl-group to the sn-2 position of the glycerol backbone. PA is then transferred to the inner mitochondrial membrane to continue cardiolipin synthesis. Fourth, magnesium-dependent phosphatidate cytidylyltransferase catalyzes the conversion of PA into CDP-diacylglycerol. Fifth, CDP-diacylglycerol--glycerol-3-phosphate 3-phosphatidyltransferase synthesizes phosphatidylglycerophosphate (PGP). Sixth, phosphatidylglycerophosphatase and protein-tyrosine phosphatase dephosphorylates PGP to form phosphatidylglycerol (PG). Last, cardiolipin synthase catalyzes the synthesis of cardiolipin by transferring a phosphatidyl group from a second CDP-diacylglycerol to PG. It requires a divalent metal cation cofactor.

References:
PMID 16678169, PMID 21173190, PMID 22409430, PMID 18238778, PMID 16460752, PMID 24549054, PMID 7772607, PMID 14702039, PMID 17974005